Lactobacillus_reuteri_MM4_1A_ (opencobra/cobratoolbox): Galactose metabolism
Organism: Limosilactobacillus reuteri MM4-1A
6 reactions and 7 genes.

- H2O + Lactose → D-glucose + D-Galactose in the cytosol. b-galactosidase (EC 3.2.1.108, 3.2.1.23), encoded by (548485.3.peg.1727 and 548485.3.peg.1728) or 548485.3.peg.914.
- ATP + D-Galactose → H+ + ADP + (2R,3R,4S,5R,6R)-3,4,5-trihydroxy-6-(hydroxymethyl)oxan-2-yl phosphate in the cytosol. galactokinase, encoded by 548485.3.peg.64.
- H+ + UTP + (2R,3R,4S,5R,6R)-3,4,5-trihydroxy-6-(hydroxymethyl)oxan-2-yl phosphate ⇌ Diphosphate + UDP-D-galactose(2-) in the cytosol. galactose-1-phosphate uridylyltransferase (EC 2.7.7.10, 2.7.7.64), encoded by 548485.3.peg.65.
- UDPglucose ⇌ UDP-D-galactose(2-) in the cytosol. UDPglucose 4-epimerase (EC 5.1.3.2), encoded by 548485.3.peg.1676.
- (2R,3R,4S,5R,6R)-3,4,5-trihydroxy-6-(hydroxymethyl)oxan-2-yl phosphate + UDPglucose ⇌ UDP-D-galactose(2-) + D-Glucose 1-phosphate in the cytosol. UDPglucose--hexose-1-phosphate uridylyltransferase (EC 2.7.7.12), no gene assigned.
- H+ + UTP + D-Glucose 1-phosphate ⇌ Diphosphate + UDPglucose in the cytosol. UTP-glucose-1-phosphate uridylyltransferase, encoded by 548485.3.peg.1647.